Pyruvate metabolism in an organism or community that the file does not name
Subsystem of 1496.3126.PATRIC.KEGGprot.bhi (csbl/cdifficile_diet_interactions), a genome-scale metabolic model of an organism or community that the file does not name. It holds 9 reactions and 25 genes.
The model file names no subsystems; reactions are grouped by the subsystem or pathway that their identifiers have in BiGG, VMH, KEGG or MetaCyc, so a group may be only a fragment of its pathway.
The model names genes by KEGG entries, such as cdf:CD630_11700. These are probably homologs, not this organism's own genes.

1. Lactate Racemase, EC 5.1.2.1
   L-Lactate <=> D-Lactate  (cytosol)
   Genes: cdf:CD630_11700

2. Glyoxalase Ii, EC 3.1.2.6
   (R)-S-Lactoylglutathione + H2O <=> GSH + H+ + D-Lactate  (cytosol)
   Genes: mett:CIT01_07950 or roc:HF520_14930 or cno:NT01CX_1846 or cck:Ccar_10345 or haxi:HAALTHF_35130n or aaq:AOC05_04190 or cdc:CD196_2584 or ckl:CKL_3322 or asul:DFR86_10350 or hals:D7D81_11320

3. (R)-S-Lactoylglutathione methylglyoxal-lyase (isomerizing), EC 4.4.1.5
   (R)-S-Lactoylglutathione <=> 2-Oxopropanal + GSH  (cytosol)
   Genes: efc:EFAU004_01644 or cdf:CD630_11340 or pdc:CDIF630_03933 or blon:BLIJ_0295 or pdu:PDUR_27595

4. D-Lactate Dehydrogenase, EC 1.1.1.28
   NAD + D-Lactate <=> NADH + Pyruvate + H+  (cytosol)
   Genes: cdf:CD630_03940

5. Ppdk, EC 2.7.9.1
   ATP + Phosphate + Pyruvate => Phosphoenolpyruvate + PPi + AMP + 2 H+  (cytosol)
   Genes: cdc:CD196_2254

6. NTP:pyruvate O2-phosphotransferase, EC 2.7.1.40
   NTP + Pyruvate <=> NDP + Phosphoenolpyruvate + H+  (cytosol)
   Genes: cdc:CD196_3170

7. Pyruvate Formate Lyase, EC 2.3.1.54
   CoA + Pyruvate <=> Acetyl-CoA + Formate  (cytosol)
   Genes: cazo:G3A45_10220 or ctae:BGI42_07810 or cdc:CD196_0706 or pca:Pcar_1397

8. 'malic' enzyme, EC 1.1.1.38, 1.1.1.39
   NAD + L-Malate <=> NADH + CO2 + Pyruvate  (cytosol)
   Genes: cdc:CD196_0878

9. ATP:pyruvate, water phosphotransferase, EC 2.7.9.2
   H2O + ATP + Pyruvate => Phosphate + AMP + Phosphoenolpyruvate + 3 H+  (cytosol)
   Genes: bsu:BSU35190

Genes: cdf:CD630_11700, mett:CIT01_07950, roc:HF520_14930, cno:NT01CX_1846, cck:Ccar_10345, haxi:HAALTHF_35130n, aaq:AOC05_04190, cdc:CD196_2584, ckl:CKL_3322, asul:DFR86_10350, hals:D7D81_11320, efc:EFAU004_01644, cdf:CD630_11340, pdc:CDIF630_03933, blon:BLIJ_0295, pdu:PDUR_27595, cdc:CD196_2254, cazo:G3A45_10220, ctae:BGI42_07810, cdc:CD196_0706, pca:Pcar_1397, cdf:CD630_03940, cdc:CD196_3170, cdc:CD196_0878, bsu:BSU35190